Pyrimidine metabolism in Lactobacillus crispatus
Subsystem of Lactobacillus crispatus strain DISK12 (Tjmoutinho/Lactobacillus), a genome-scale metabolic model of Lactobacillus crispatus. It holds 40 reactions and 44 genes.
The model file names no subsystems; reactions are grouped by the subsystem or pathway that their identifiers have in BiGG, VMH, KEGG or MetaCyc, so a group may be only a fragment of its pathway.

- ATP + CMP + H+ <-> ADP + CDP in the cytosol. ATP:CMP phosphotransferase (EC 2.7.4.14, 2.7.4.25), encoded by 47770_._138_._peg_._1894.
- CDP + trdrd -> H2O + dCDP + trdox in the cytosol. 2'-Deoxycytidine diphosphate:oxidized-thioredoxin 2'-oxidoreductase (EC 1.17.4.1), encoded by 47770_._138_._peg_._1322 and 47770_._138_._peg_._1323.
- ATP + dCDP <-> ADP + dCTP in the cytosol. ATP:dCDP phosphotransferase (EC 2.7.4.6), encoded by 47770_._138_._peg_._2137.
- ATP + H+ + dCMP <-> ADP + dCDP in the cytosol. ATP:dCMP phosphotransferase (EC 2.7.4.14, 2.7.4.25), encoded by 47770_._138_._peg_._1894.
- NADPH + H+ + trdox <-> NADP + trdrd in the cytosol. NADPH:oxidized-thioredoxin oxidoreductase (EC 1.6.4.5, 1.8.1.9), encoded by 47770_._138_._peg_._280 or 47770_._138_._peg_._50.
- CTP + trdrd -> H2O + dCTP + trdox in the cytosol. 2'-Deoxyuridine 5'-triphosphate:oxydized-thioredoxin 2'-oxidoreductase (EC 1.17.4.2), encoded by 47770_._138_._peg_._1209 or 47770_._138_._peg_._2167 or 47770_._138_._peg_._2232.
- UTP + trdrd -> H2O + dUTP + trdox in the cytosol. 2'-Deoxyuridine 5'-triphosphate:oxydized-thioredoxin 2'-oxidoreductase (EC 1.17.4.2), encoded by 47770_._138_._peg_._1209 or 47770_._138_._peg_._2167 or 47770_._138_._peg_._2232.
- ATP + dUDP <-> ADP + dUTP in the cytosol. ATP:dUDP phosphotransferase (EC 2.7.4.6), encoded by 47770_._138_._peg_._2137.
- H2O + dUTP -> PPi + 2 H+ + dUMP in the cytosol. dUTP nucleotidohydrolase (EC 3.6.1.19, 3.6.1.23), encoded by 47770_._138_._peg_._2383.
- ATP + Deoxyuridine <-> ADP + H+ + dUMP in the cytosol. ATP:deoxyuridine 5'-phosphotransferase (EC 2.7.1.21), encoded by 47770_._138_._peg_._205.
- ATP + H+ + dUMP <-> ADP + dUDP in the cytosol. ATP:dUMP phosphotransferase (EC 2.7.4.4, 2.7.4.9), encoded by 47770_._138_._peg_._451.
- H2O + dUMP -> Phosphate + Deoxyuridine in the cytosol. 2'-Deoxyuridine 5'-monophosphate phosphohydrolase (EC 3.1.3.5), encoded by 47770_._138_._peg_._1930 or 47770_._138_._peg_._2442.
- 5-10-Methylenetetrahydrofolate + dUMP -> dTMP + Dihydrofolate in the cytosol. 5,10-Methylenetetrahydrofolate:dUMP C-methyltransferase (EC 2.1.1.45), encoded by 47770_._138_._peg_._1161.
- H2O + dTMP -> Phosphate + Thymidine in the cytosol. Thymidylate 5'-phosphohydrolase (EC 3.1.3.35, 3.1.3.5), encoded by 47770_._138_._peg_._1930 or 47770_._138_._peg_._2442.
- ATP + Thymidine <-> ADP + H+ + dTMP in the cytosol. ATP:thymidine 5'-phosphotransferase (EC 2.7.1.21), encoded by 47770_._138_._peg_._205.
- ATP + H+ + dTMP <-> ADP + dTDP in the cytosol. ATP:dTMP phosphotransferase (EC 2.7.4.12, 2.7.4.13, 2.7.4.9), encoded by 47770_._138_._peg_._2346.
- ATP + dTDP <-> ADP + TTP in the cytosol. ATP:dTDP phosphotransferase (EC 2.7.4.6), encoded by 47770_._138_._peg_._2137.
- UDP + trdrd -> H2O + dUDP + trdox in the cytosol. 2'-Deoxyuridine 5'-diphosphate:oxidized-thioredoxin 2'-oxidoreductase (EC 1.17.4.1), encoded by 47770_._138_._peg_._1322 and 47770_._138_._peg_._1323.
- ATP + CDP <-> ADP + CTP in the cytosol. ATP:CDP phosphotransferase (EC 2.7.4.6), encoded by 47770_._138_._peg_._2137.
- ATP + NH3 + UTP <-> ADP + Phosphate + CTP + 2 H+ in the cytosol. UTP:ammonia ligase(ADP-forming) (EC 6.3.4.2), encoded by 47770_._138_._peg_._2495.
- H2O + dCMP -> Phosphate + Deoxycytidine in the cytosol. 2'-Deoxycytidine 5'-monophosphate phosphohydrolase (EC 3.1.3.-, 3.1.3.5), encoded by 47770_._138_._peg_._1930 or 47770_._138_._peg_._2442.
- H2O + H+ + Deoxycytidine -> NH3 + Deoxyuridine in the cytosol. Deoxycytidine aminohydrolase (EC 3.5.4.14, 3.5.4.5), encoded by 47770_._138_._peg_._444.
- H2O + H+ + dCMP -> NH3 + dUMP in the cytosol. dCMP aminohydrolase (EC 3.5.4.12), encoded by 47770_._138_._peg_._1548 or 47770_._138_._peg_._2518.
- PRPP + Orotate -> PPi + H+ + Orotidylic acid in the cytosol. Orotidine-5'-phosphate:diphosphate phospho-alpha-D-ribosyl-transferase (EC 2.4.2.10), encoded by 47770_._138_._peg_._1520 or 47770_._138_._peg_._409.
- H+ + Orotidylic acid -> CO2 + UMP in the cytosol. orotidine-5'-phosphate carboxy-lyase (UMP-forming) (EC 4.1.1.23), encoded by 47770_._138_._peg_._1519 or 47770_._138_._peg_._410.
- H2O + UMP -> Phosphate + Uridine in the cytosol. Uridine 5'-monophosphate phosphohydrolase (EC 3.1.3.5), encoded by 47770_._138_._peg_._1930 or 47770_._138_._peg_._2442.
- Phosphate + Uridine <-> Uracil + Ribose 1-phosphate in the cytosol. Uridine:phosphate alpha-D-ribosyltransferase (EC 2.4.2.2, 2.4.2.3), encoded by 47770_._138_._peg_._1095 or 47770_._138_._peg_._1096.
- Uracil + ribose-5-phosphate -> H2O + Pseudouridine 5'-phosphate in the cytosol. uracil hydro-lyase (adding D-ribose 5-phosphate;pseudouridine-5'-phosphate-forming) (EC 3.2.-.-, 4.2.1.70), encoded by (47770_._138_._peg_._1544 or 47770_._138_._peg_._1545 or 47770_._138_._peg_._1891) and 47770_._138_._peg_._1510 and 47770_._138_._peg_._164.
- Uracil + PRPP -> PPi + H+ + UMP in the cytosol. UMP:diphosphate phospho-alpha-D-ribosyltransferase (EC 2.4.2.9), encoded by (47770_._138_._peg_._2742 or 47770_._138_._peg_._412) and 47770_._138_._peg_._201.
- ATP + H+ + UMP <-> ADP + UDP in the cytosol. ATP:UMP phosphotransferase (EC 2.7.4.14, 2.7.4.22, 2.7.4.4), encoded by (47770_._138_._peg_._2019 or 47770_._138_._peg_._2411) or 47770_._138_._peg_._451.
- H2O + S-Dihydroorotate <-> H+ + N-Carbamoyl-L-aspartate in the cytosol. (S)-Dihydroorotate amidohydrolase (EC 3.5.2.3), encoded by 47770_._138_._peg_._414.
- H2O + 2',3'-Cyclic CMP -> H+ + 3'-CMP in the cytosol. 2',3'-Cyclic CMP 3'-nucleotidohydrolase (EC 3.1.4.16), encoded by 47770_._138_._peg_._1881.
- H2O + CMP -> Phosphate + Cytidine in the cytosol. Cytidine-5'-monophosphate phosphohydrolase (EC 3.1.3.5, 3.1.3.91), encoded by 47770_._138_._peg_._1930 or 47770_._138_._peg_._2442.
- ITP + Cytidine <-> CMP + H+ + IDP in the cytosol. ITP:cytidine 5'-phosphotransferase (EC 2.7.1.48), encoded by 47770_._138_._peg_._1894.
- H2O + H+ + Cytidine -> NH3 + Uridine in the cytosol. Cytidine aminohydrolase (EC 3.5.4.5), encoded by 47770_._138_._peg_._444.
- H2O + 2',3'-Cyclic UMP -> H+ + 3'-UMP in the cytosol. 2',3'-Cyclic UMP 3'-nucleotidohydrolase (EC 3.1.4.16), encoded by 47770_._138_._peg_._1881.
- H2O + 2 ATP + L-Glutamine + H2CO3 -> 2 ADP + Phosphate + L-Glutamate + 2 H+ + Carbamoylphosphate in the cytosol. hydrogen-carbonate:L-glutamine amido-ligase (ADP-forming, carbamate-phosphorylating) (EC 6.3.5.5), encoded by (47770_._138_._peg_._1508 or 47770_._138_._peg_._2200 or 47770_._138_._peg_._416) and (47770_._138_._peg_._1509 or 47770_._138_._peg_._415).
- L-Aspartate + Carbamoylphosphate -> Phosphate + H+ + N-Carbamoyl-L-aspartate in the cytosol. Carbamoyl-phosphate:L-aspartate carbamoyltransferase (EC 2.1.3.2), encoded by 47770_._138_._peg_._413.
- ATP + UDP <-> ADP + UTP in the cytosol. ATP:UDP phosphotransferase (EC 2.7.4.6), encoded by 47770_._138_._peg_._2137.
- H2O + ATP + L-Glutamine + UTP -> ADP + Phosphate + L-Glutamate + CTP + 2 H+ in the cytosol. UTP:L-glutamine amido-ligase (ADP-forming) (EC 6.3.4.2), encoded by 47770_._138_._peg_._2495.